Purine and Pyrimidine Biosynthesis in Desulfovibrio cf magneticus IFRC170
Subsystem of EMBL GEMs Desulfovibrio cf magneticus IFRC170, a genome-scale metabolic model of Desulfovibrio cf magneticus IFRC170. It holds 23 reactions and 24 genes.
The model file names no subsystems; reactions are grouped by the subsystem or pathway that their identifiers have in BiGG, VMH, KEGG or MetaCyc, so a group may be only a fragment of its pathway.

1. Adenylosuccinate synthase (ADSS), EC 6.3.4.4
   L-Aspartate + GTP + IMP => N6-(1,2-Dicarboxyethyl)-AMP + GDP + 2 H+ + Phosphate  (cytosol)
   Genes: WP_024823842.1

2. Adenylsuccinate lyase (ADSL1r), EC 4.3.2.2
   N6-(1,2-Dicarboxyethyl)-AMP <=> AMP + Fumarate  (cytosol)
   Genes: WP_024824011.1

3. Adenylosuccinate lyase (ADSL2r), EC 4.3.2.2
   (S)-2-[5-Amino-1-(5-phospho-D-ribosyl)imidazole-4-carboxamido]succinate <=> 5-Amino-1-(5-Phospho-D-ribosyl)imidazole-4-carboxamide + Fumarate  (cytosol)
   Genes: WP_024824011.1

4. Phosphoribosylaminoimidazolecarboxamide formyltransferase (AICART), EC 2.1.2.3
   10-Formyltetrahydrofolate + 5-Amino-1-(5-Phospho-D-ribosyl)imidazole-4-carboxamide <=> 5-Formamido-1-(5-phospho-D-ribosyl)imidazole-4-carboxamide + 5,6,7,8-Tetrahydrofolate  (cytosol)
   Genes: WP_024824168.1

5. IMP cyclohydrolase (IMPC), EC 3.5.4.10
   H2O + IMP <=> 5-Formamido-1-(5-phospho-D-ribosyl)imidazole-4-carboxamide  (cytosol)
   Genes: WP_024824168.1

6. Phosphoribosylglycinamide formyltransferase (GARFT), EC 2.1.2.2
   10-Formyltetrahydrofolate + N1-(5-Phospho-D-ribosyl)glycinamide <=> N2-Formyl-N1-(5-phospho-D-ribosyl)glycinamide + H+ + 5,6,7,8-Tetrahydrofolate  (cytosol)
   Genes: WP_024824309.1

7. Phosphoribosylformylglycinamidine synthase (PRFGS), EC 6.3.5.3
   ATP + N2-Formyl-N1-(5-phospho-D-ribosyl)glycinamide + L-Glutamine + H2O => ADP + 2-(Formamido)-N1-(5-phospho-D-ribosyl)acetamidine + L-Glutamate + H+ + Phosphate  (cytosol)
   Genes: WP_024823312.1 and WP_024826242.1

8. Phosphoribosylaminoimidazole synthase (PRAIS), EC 6.3.3.1
   ATP + 2-(Formamido)-N1-(5-phospho-D-ribosyl)acetamidine => ADP + 5-amino-1-(5-phospho-D-ribosyl)imidazole + 2 H+ + Phosphate  (cytosol)
   Genes: WP_024825836.1

9. Phosphoribosylaminoimidazole carboxylase (AIRC2), EC 6.3.4.18
   5-amino-1-(5-phospho-D-ribosyl)imidazole + ATP + Bicarbonate => 5-phosphoribosyl-5-carboxyaminoimidazole + ADP + H+ + Phosphate  (cytosol)
   Genes: WP_024825950.1

10. Phosphoribosylaminoimidazole carboxylase (mutase rxn) (AIRC3), EC 5.4.99.18
   5-amino-1-(5-phospho-D-ribosyl)imidazole-4-carboxylate <=> 5-phosphoribosyl-5-carboxyaminoimidazole  (cytosol)
   Genes: WP_024825258.1 or WP_024825950.1

11. Aspartate carbamoyltransferase (ASPCT), EC 2.1.3.2
   L-Aspartate + Carbamoyl phosphate => N-Carbamoyl-L-aspartate + H+ + Phosphate  (cytosol)
   Genes: WP_024824194.1

12. Dihydroorotase (DHORTS), EC 3.5.2.3
   (S)-Dihydroorotate + H2O <=> N-Carbamoyl-L-aspartate + H+  (cytosol)
   Genes: WP_024824193.1

13. CTP synthase (glutamine) (CTPS2), EC 6.3.4.2
   ATP + L-Glutamine + H2O + UTP => ADP + CTP + L-Glutamate + 2 H+ + Phosphate  (cytosol)
   Genes: WP_024826243.1

14. Dihydroorotic acid (menaquinone-8) (DHORD5)
   (S)-Dihydroorotate + Menaquinone 8 => Menaquinol 8 + Orotate  (cytosol)
   Genes: WP_024825008.1 and WP_024825009.1

15. Orotate phosphoribosyltransferase (ORPT), EC 2.4.2.10
   Orotidine 5'-phosphate + Diphosphate <=> Orotate + 5-Phospho-alpha-D-ribose 1-diphosphate  (cytosol)
   Genes: WP_024824010.1

16. Glutamine phosphoribosyldiphosphate amidotransferase (GLUPRT), EC 2.4.2.14
   L-Glutamine + H2O + 5-Phospho-alpha-D-ribose 1-diphosphate => L-Glutamate + Diphosphate + 5-Phospho-beta-D-ribosylamine  (cytosol)
   Genes: WP_024826601.1

17. Phosphoribosylglycinamide synthase (PRAGSr), EC 6.3.4.13
   ATP + Glycine + 5-Phospho-beta-D-ribosylamine <=> ADP + N1-(5-Phospho-D-ribosyl)glycinamide + H+ + Phosphate  (cytosol)
   Genes: WP_024825257.1

18. GAR transformylase-T (GART), EC 2.1.2.-
   ATP + Formate + N1-(5-Phospho-D-ribosyl)glycinamide => ADP + N2-Formyl-N1-(5-phospho-D-ribosyl)glycinamide + H+ + Phosphate  (cytosol)
   Genes: WP_024823344.1

19. IMP dehydrogenase (IMPD), EC 1.1.1.205
   H2O + IMP + NAD+ => H+ + NADH + Xanthosine 5'-phosphate  (cytosol)
   Genes: WP_024824973.1 or WP_024826626.1

20. GMP synthase (GMPS), EC 6.3.5.2
   ATP + Ammonium + Xanthosine 5'-phosphate => AMP + GMP + 2 H+ + Diphosphate  (cytosol)
   Genes: WP_024823527.1 or WP_024826625.1

21. GMP synthase (GMPS2), EC 6.3.5.2
   ATP + L-Glutamine + H2O + Xanthosine 5'-phosphate => AMP + L-Glutamate + GMP + 2 H+ + Diphosphate  (cytosol)
   Genes: WP_024823527.1 or WP_024826625.1

22. Orotidine-5'-phosphate decarboxylase (OMPDC), EC 4.1.1.23
   H+ + Orotidine 5'-phosphate => CO2 + UMP  (cytosol)
   Genes: WP_024824348.1

23. Phosphoribosylaminoimidazolesuccinocarboxamide synthase (PRASCSi), EC 6.3.2.6
   5-amino-1-(5-phospho-D-ribosyl)imidazole-4-carboxylate + L-Aspartate + ATP => (S)-2-[5-Amino-1-(5-phospho-D-ribosyl)imidazole-4-carboxamido]succinate + ADP + H+ + Phosphate  (cytosol)
   Genes: WP_024826590.1

Genes: WP_024824011.1, WP_024823842.1, WP_024824168.1, WP_024825950.1, WP_024825258.1, WP_024824194.1, WP_024826243.1, WP_024825008.1, WP_024825009.1, WP_024824193.1, WP_024824309.1, WP_024823344.1, WP_024826601.1, WP_024823527.1, WP_024826625.1, WP_024824973.1, WP_024826626.1, WP_024824348.1, WP_024824010.1, WP_024825257.1, WP_024825836.1, WP_024826590.1, WP_024823312.1, WP_024826242.1